Organism: Homo sapiens
Category: Metabolic

Summary:
A triglyceride (TG, triacylglycerol, TAG, or triacylglyceride) is an ester derived from glycerol and three fatty acids. Triglycerides are the main constituents of body fat in humans and other animals, as well as vegetable fat. They are also present in the blood to enable the bidirectional transference of adipose fat and blood glucose from the liver, and are a major component of human skin oils. (Wikipedia) De novo biosynthesis of triglycerides is also known as the phosphatidic acid pathway, and it is mainly associated with the liver and adipose tissue. All membrane-localized enzymes are coloured dark green in the image. First, dihydroxyacetone phosphate (or glycerone phosphate) from glycolysis is used by the cytosolic enzyme glycerol-3-phosphate dehydrogenase [NAD(+)] to synthesize sn-glycerol 3-phosphate. Second, the mitochondrial outer membrane enzyme glycerol-3-phosphate acyltransferase esterifies an acyl-group to the sn-1 position of sn-glycerol 3-phosphate to form 1-acyl-sn-glycerol 3-phosphate (lysophosphatidic acid or LPA). The next three steps are localized to the endoplasmic reticulum membrane. The enzyme 1-acyl-sn-glycerol-3-phosphate acyltransferase converts LPA into phosphatidic acid (1,2-diacyl-sn-glycerol 3-phosphate) by esterifying an acyl-group to the sn-2 position of the glycerol backbone. Next, magnesium-dependent phosphatidate phosphatase catalyzes the conversion of phosphatidic acid into diacylglycerol. Last, the enzyme diacylglycerol O-acyltransferase synthesizes triacylglycerol from diacylglycerol and a fatty acyl-CoA.

Reactions and transport:
1. NADH + Dihydroxyacetone phosphate + Hydrogen Ion => NAD + Glycerol 3-phosphate; catalysed by Glycerol-3-phosphate dehydrogenase [NAD(+)], cytoplasmic (GPD1)
2. Dihomo-gamma-Linolenoyl-CoA + Glycerol 3-phosphate => Coenzyme A + LPA(20:3(8Z,11Z,14Z)/0:0); catalysed by Glycerol-3-phosphate acyltransferase 1, mitochondrial (GPAM)
3. Eicosatetraenoyl-CoA + LPA(20:3(8Z,11Z,14Z)/0:0) => Coenzyme A + PA(20:3(8Z,11Z,14Z)/20:4(8Z,11Z,14Z,17Z)); catalysed by 1-acyl-sn-glycerol-3-phosphate acyltransferase alpha (AGPAT1)
4. Water + PA(20:3(8Z,11Z,14Z)/20:4(8Z,11Z,14Z,17Z)) => DG(20:3(8Z,11Z,14Z)/20:4(8Z,11Z,14Z,17Z)/0:0) + Phosphate; catalysed by Phosphatidate phosphatase LPIN1 (LPIN1)
5. DG(20:3(8Z,11Z,14Z)/20:4(8Z,11Z,14Z,17Z)/0:0) + alpha-Linolenoyl-CoA => Coenzyme A + TG(20:3(8Z,11Z,14Z)/20:4(8Z,11Z,14Z,17Z)/18:3(9Z,12Z,15Z)); catalysed by Diacylglycerol O-acyltransferase 1 (DGAT1)

Linked pathways:
Glycolysis via Dihydroxyacetone phosphate

Proteins:
Glycerol-3-phosphate acyltransferase 1, mitochondrial (GPAM, Q9HCL2); Glycerol-3-phosphate dehydrogenase [NAD(+)], cytoplasmic (GPD1, P21695); 1-acyl-sn-glycerol-3-phosphate acyltransferase alpha (AGPAT1, Q99943); Diacylglycerol O-acyltransferase 1 (DGAT1, O75907); Phosphatidate phosphatase LPIN1 (LPIN1, Q14693)

Metabolites:
Coenzyme A; DG(20:3(8Z,11Z,14Z)/20:4(8Z,11Z,14Z,17Z)/0:0); Dihomo-gamma-Linolenoyl-CoA; Dihydroxyacetone phosphate; Eicosatetraenoyl-CoA; Glycerol 3-phosphate; Hydrogen Ion; LPA(20:3(8Z,11Z,14Z)/0:0); NAD; NADH; PA(20:3(8Z,11Z,14Z)/20:4(8Z,11Z,14Z,17Z)); Phosphate; TG(20:3(8Z,11Z,14Z)/20:4(8Z,11Z,14Z,17Z)/18:3(9Z,12Z,15Z)); Water; alpha-Linolenoyl-CoA

References:
PMID 18238778, PMID 21873652, PMID 16214399, PMID 8944226, PMID 24549054, PMID 7772607, PMID 14702039, PMID 17974005

Pathway: De Novo Triacylglycerol Biosynthesis TG(20:3(8Z,11Z,14Z)/20:4(8Z,11Z,14Z,17Z)/18:3(9Z,12Z,15Z)) (SMP0035142, PW036044)